# De Novo Triacylglycerol Biosynthesis TG(18:1(11Z)/20:4(8Z,11Z,14Z,17Z)/22:5(4Z,7Z,10Z,13Z,16Z)) (SMP0066313, PW067323)

Organism: Mus musculus
Category: Metabolic

## Summary
A triglyceride (TG, triacylglycerol, TAG, or triacylglyceride) is an ester derived from glycerol and three fatty acids. Triglycerides are the main constituents of body fat in humans and other animals, as well as vegetable fat. They are also present in the blood to enable the bidirectional transference of adipose fat and blood glucose from the liver, and are a major component of human skin oils (Wikipedia). De novo biosynthesis of triglycerides is also known as the phosphatidic acid pathway, and it is mainly associated with the liver and adipose tissue. All membrane-localized enzymes are coloured dark green in the image. First, dihydroxyacetone phosphate (or glycerone phosphate) from glycolysis is used by the cytosolic enzyme glycerol-3-phosphate dehydrogenase [NAD(+)] to synthesize sn-glycerol 3-phosphate. Second, the mitochondrial outer membrane enzyme glycerol-3-phosphate acyltransferase esterifies an acyl-group to the sn-1 position of sn-glycerol 3-phosphate to form 1-acyl-sn-glycerol 3-phosphate (lysophosphatidic acid or LPA). The next three steps are localized to the endoplasmic reticulum membrane. The enzyme 1-acyl-sn-glycerol-3-phosphate acyltransferase converts LPA into phosphatidic acid (1,2-diacyl-sn-glycerol 3-phosphate) by esterifying an acyl-group to the sn-2 position of the glycerol backbone. Next, magnesium-dependent phosphatidate phosphatase catalyzes the conversion of phosphatidic acid into diacylglycerol. Last, the enzyme diacylglycerol O-acyltransferase synthesizes triacylglycerol from diacylglycerol and a fatty acyl-CoA.

## Proteins
Diacylglycerol O-acyltransferase 1 (Dgat1, Q9Z2A7); Glycerol-3-phosphate acyltransferase 1, mitochondrial (Gpam, Q61586); Phosphatidate phosphatase LPIN1 (Lpin1, Q91ZP3); 1-acyl-sn-glycerol-3-phosphate acyltransferase beta (Agpat2, Q8K3K7); Glycerol-3-phosphate dehydrogenase [NAD(+)], cytoplasmic (Gpd1, P13707)

## Metabolites
Coenzyme A; DG(18:1(11Z)/20:4(8Z,11Z,14Z,17Z)/0:0); Dihydroxyacetone phosphate; Eicosatetraenoyl-CoA; Glycerol 3-phosphate; Hydrogen Ion; LPA(18:1(11Z)/0:0); NAD; NADH; Osbondoyl-CoA; PA(18:1(11Z)/20:4(8Z,11Z,14Z,17Z)); Phosphate; TG(18:1(11Z)/20:4(8Z,11Z,14Z,17Z)/22:5(4Z,7Z,10Z,13Z,16Z)); Water; cis-Vaccenoyl-CoA

## Steps
1. NADH + Dihydroxyacetone phosphate + Hydrogen Ion => NAD + Glycerol 3-phosphate; catalysed by Glycerol-3-phosphate dehydrogenase [NAD(+)], cytoplasmic (Gpd1)
2. Glycerol 3-phosphate + cis-Vaccenoyl-CoA => Coenzyme A + LPA(18:1(11Z)/0:0); catalysed by Glycerol-3-phosphate acyltransferase 1, mitochondrial (Gpam)
3. Transport: LPA(18:1(11Z)/0:0) [Mitochondrial Outer Membrane] => LPA(18:1(11Z)/0:0) [Endoplasmic Reticulum Membrane]
4. Eicosatetraenoyl-CoA + LPA(18:1(11Z)/0:0) => Coenzyme A + PA(18:1(11Z)/20:4(8Z,11Z,14Z,17Z)); catalysed by 1-acyl-sn-glycerol-3-phosphate acyltransferase beta (Agpat2)
5. Water + PA(18:1(11Z)/20:4(8Z,11Z,14Z,17Z)) => DG(18:1(11Z)/20:4(8Z,11Z,14Z,17Z)/0:0) + Phosphate; catalysed by Phosphatidate phosphatase LPIN1 (Lpin1)
6. Osbondoyl-CoA + DG(18:1(11Z)/20:4(8Z,11Z,14Z,17Z)/0:0) => Coenzyme A + TG(18:1(11Z)/20:4(8Z,11Z,14Z,17Z)/22:5(4Z,7Z,10Z,13Z,16Z)); catalysed by Diacylglycerol O-acyltransferase 1 (Dgat1)

## Linked pathways
Glycolysis via Dihydroxyacetone phosphate